One subsystem of Model Exported from COBRA Toolbox (hongzhonglu/yeast_GEM_multi_omics_analysis), a genome-scale metabolic model of Saccharomyces cerevisiae S288C: 14 reactions and 23 genes.

1. 5-aminolevulinate synthase
   H+ + L-glycine + succinyl-CoA -> 5-aminolevulinate + CO2 + CoA  (cytoplasm)
   Genes: HEM1 [YDR232W]

2. porphobilinogen synthase
   2 5-aminolevulinate -> H+ + 2 H2O + porphobilinogen  (cytoplasm)
   Genes: HEM2 [YGL040C]

3. hydroxymethylbilane synthase
   H2O + 4 porphobilinogen -> 4 ammonium + preuroporphyrinogen  (cytoplasm)
   Genes: HEM3 [YDL205C]

4. uroporphyrinogen-III synthase
   preuroporphyrinogen -> H2O + uroporphyrinogen III  (cytoplasm)
   Genes: HEM4 [YOR278W]

5. uroporphyrinogen decarboxylase (uroporphyrinogen III)
   4 H+ + uroporphyrinogen III -> 4 CO2 + coproporphyrinogen III  (cytoplasm)
   Genes: HEM12 [YDR047W]

6. coproporphyrinogen oxidase (O2 required)
   coproporphyrinogen III + 2 H+ + oxygen -> 2 CO2 + 2 H2O + protoporphyrinogen  (cytoplasm)
   Genes: HEM13 [YDR044W]

7. protoporphyrinogen oxidase
   3 oxygen + 2 protoporphyrinogen -> 6 H2O + 2 protoporphyrin  (cytoplasm)
   Genes: HEM14 [YER014W]

8. ferrochelatase
   iron(2+) + protoporphyrin -> ferroheme b + 2 H+  (cytoplasm)
   Genes: HEM15 [YOR176W]

9. Heme O synthase
   farnesyl diphosphate + ferroheme b + H2O -> diphosphate + heme o  (cytoplasm)
   Genes: COX10 [YPL172C]

10. heme O monooxygenase
   heme o + NADH + oxygen -> H2O + heme a + NAD  (cytoplasm)
   Genes: COX15 [YER141W] or (ARH1 [YDR376W] and YAH1 [YPL252C])

11. Cytochrome c apocytochrome-c-lyase
   Cytochrome c <-> ferroheme b + Apocytochrome c  (cytoplasm)
   Genes: CYC3 [YAL039C] or CYT2 [YKL087C]
   Note: added after new annotation (PR #142) | MetaNetX ID curated (PR #220)

12. Fe(II):oxygen oxidoreductase; Fe2+:oxygen oxidoreductase
   4 H+ + 4 iron(2+) + oxygen <-> 2 H2O + 4 iron(3+)  (cytoplasm)
   Genes: YFH1 [YDL120W]
   Note: added after new annotation (PR #142)

13. Fe(II):NADP+ oxidoreductase
   NADPH + 2 iron(3+) <-> H+ + 2 iron(2+) + NADP(+)  (cytoplasm)
   Genes: FRE8 [YLR047C] or FRE2 [YKL220C] or FRE1 [YLR214W] or FRE4 [YNR060W] or FRE7 [YOL152W] or FRE3 [YOR381W] or FRE5 [YOR384W]
   Note: added after new annotation (PR #142)

14. Fe(II):NADP+ oxidoreductase
   NADPH + 2 iron(3+) <-> H+ + 2 iron(2+) + NADP(+)  (cytoplasm)
   Genes: FRE6 [YLL051C]
   Note: added after new annotation (PR #142)

Genes: HEM1, HEM13, HEM15, COX15, ARH1, YAH1, COX10, HEM3, HEM2, HEM14, HEM12, HEM4, CYC3, CYT2, YFH1, FRE8, FRE2, FRE1, FRE4, FRE7, FRE3, FRE5, FRE6

Subsystem: Porphyrin and chlorophyll metabolism